P3_F11 (Mvgnu/glyclact): Cofactor and Prosthetic Group Metabolism
Organism: an organism or community that the file does not name
14 reactions and 24 genes.
The model file names no subsystems; reactions are grouped by the subsystem or pathway that their identifiers have in BiGG, VMH, KEGG or MetaCyc, so a group may be only a fragment of its pathway.

1. Aminopyrimidine aminohydrolase
   H2O + Thiamin => 4-Amino-5-hydroxymethyl-2-methylpyrimidine + 4-Methyl-5-(2-hydroxyethyl)-thiazole + H+  (cytosol)
   Genes: GDKLPKPP_02479

2. ATP:GTP 3'-diphosphotransferase, EC 2.7.6.5
   ATP + GTP => AMP + Guanosine 3'-diphosphate 5'-triphosphate + H+  (cytosol)
   Genes: GDKLPKPP_00641 or GDKLPKPP_02560
   Rhea 22088, 22089; KEGG R00429; MetaNetX MNXR100457

3. Lipoate-ATP adenylate transferase
   ATP + H+ + Lipoate => Lipoyl-AMP + Diphosphate  (cytosol)
   Genes: GDKLPKPP_00768

4. NAD kinase
   ATP + Nicotinamide adenine dinucleotide => ADP + Nicotinamide adenine dinucleotide phosphate + H+  (cytosol)
   Genes: GDKLPKPP_01060

5. Nicotinamide ribonucleotide phosphohydrolase
   H2O + NMN => Phosphate + N Ribosylnicotinamide  (cytosol)
   Genes: GDKLPKPP_01734

6. Pyridoxal kinase
   ATP + Pyridoxal => ADP + Pyridoxal 5'-phosphate + H+  (cytosol)

7. Staphyloferrin A Mediated Iron Acquisition
   Fe2+ + Staphyloferrin A <=> Iron bound extracellular staphyloferrin A  (extracellular space)
   Genes: GDKLPKPP_01744 and GDKLPKPP_02531

8. Staphyloferrin B Mediated Iron Acquisition
   Fe2+ + Staphyloferrin B <=> Iron bound extracellular staphyloferrin B  (extracellular space)
   Genes: GDKLPKPP_01744 and GDKLPKPP_02531

9. Hydrogen peroxide reductase (thioredoxin), EC 1.11.1.15, 1.11.1.16
   Hydrogen peroxide + Reduced thioredoxin => 2 H2O + Oxidized thioredoxin  (cytosol)
   Genes: GDKLPKPP_00401 or GDKLPKPP_00446 or GDKLPKPP_01065 or GDKLPKPP_01136 or GDKLPKPP_02763 or GDKLPKPP_03087 or GDKLPKPP_03328 or (GDKLPKPP_00401 and GDKLPKPP_02763) or (GDKLPKPP_00446 and GDKLPKPP_03087) or (GDKLPKPP_03087 and GDKLPKPP_03581)
   MetaNetX MNXR104815

10. Thiazole phosphate synthesis
   ATP + L-Cysteine + 1-deoxy-D-xylulose 5-phosphate + L-Tyrosine => 4-Hydroxy-benzyl alcohol + 4-Methyl-5-(2-phosphoethyl)-thiazole + L-Alanine + AMP + CO2 + H2O + Diphosphate + H+  (cytosol)
   Genes: GDKLPKPP_01039 or GDKLPKPP_01254

11. Thiamine diphosphokinase
   ATP + Thiamin => AMP + Thiamine diphosphate + H+  (cytosol)
   Genes: GDKLPKPP_00232

12. Glycine-cleavage complex
   GcvH N6-(lipoyl)lysine + Glycine + H+ => CO2 + S-Aminomethyldihydrolipoylprotein (gcvH)  (cytosol)
   Genes: GDKLPKPP_01477 and GDKLPKPP_01478 and GDKLPKPP_01774

13. Glycine cleavage complex
   S-Aminomethyldihydrolipoylprotein (gcvH) + 5,6,7,8-Tetrahydrofolate => Dihydrolipolprotein (gcvH) + 5,10-Methylenetetrahydrofolate + Ammonium  (cytosol)
   Genes: GDKLPKPP_01476 and GDKLPKPP_01774

14. Glycine-cleavage complex
   Dihydrolipolprotein (gcvH) + Nicotinamide adenine dinucleotide <=> GcvH N6-(lipoyl)lysine + H+ + Nicotinamide adenine dinucleotide - reduced  (cytosol)
   Genes: GDKLPKPP_00587 and GDKLPKPP_01774